iECOK1_1307 (pascalaldo/bigg_models_data): Exchange and demand reactions
Organism: an organism or community that the file does not name
219 reactions.

Boundary reactions, cytosol, leaves the system: p-Cresol; Aminoacetaldehyde; (2R,4S)-2-methyl-2,3,3,4-tetrahydroxytetrahydrofuran; Oxamate.

Boundary reactions, extracellular space, leaves the system: (R)-Propane-1,2-diol; (S)-Propane-1,2-diol; 1,4-alpha-D-glucan; 2',3'-Cyclic AMP; 2',3'-Cyclic CMP; 2',3'-Cyclic GMP; 2',3'-Cyclic UMP; 2,3-diaminopropionate; meso-2,6-Diaminoheptanedioate; 3,4-Dihydroxyphenylacetaldehyde; 3'-AMP; 3'-cmp; 3'-GMP; 3-hydroxycinnamic acid; 3-Hydroxypropanoate; 3-(3-hydroxy-phenyl)propionate; 3'-UMP; 5-Dehydro-D-gluconate; 5-Methylthio-D-ribose; L-alanine-D-glutamate; L-alanine-D-glutamate-meso-2,6-diaminoheptanedioate; L-alanine-D-glutamate-meso-2,6-diaminoheptanedioate-D-alanine; L-alanine-L-glutamate; N-Acetyl-D-galactosamine 1-phosphate; N-Acetyl-D-glucosamine 1-phosphate; N-Acetylmuramate; 4-Amino-4-deoxy-L-arabinose modified core oligosaccharide lipid A; O-Acetyl-L-serine; silver; Agmatine; beta-Alanine; D-Alanine; L-Alanine; D-Allose; N-Acetyl-D-glucosamine(anhydrous)N-Acetylmuramic acid; L-Arabinose; aerobactin minus Fe3; Aerobactin; L-Arginine; L-Ascorbate; L-Asparagine; L-Aspartate; Chloramphenicol; core oligosaccharide lipid A; core oligosaccharide lipid A diphosphate; coprogen; coprogen unloaded (no Fe(III)); D-Carnitine; Cu+; Hydrogen cyanide; D-Cysteine; L-Cysteine; Deoxyadenosine; dAMP; Decanoate (n-C10:0); dCMP; dGMP; Dihydroxyacetone; dIMP; doxorubicin; dUMP; (enterobacterial common antigen)x4 core oligosaccharide lipid A; phosphoethanolamine KDO(2)-lipid (A); Enterochelin; D-Fructose 6-phosphate; Fe(III)dicitrate; ferric 2,3-dihydroxybenzoylserine; Fe(III)hydroxamate; Fe(III)hydoxamate, unloaded; Ferrichrome minus Fe(III); Fe-enterobactin; ferroxamine; ferroxamine minus Fe(3); fructoselysine; L-Fucose; fusidic acid; D-Glucose 1-phosphate; sn-Glycero-3-phosphocholine; sn-Glycero-3-phosphoethanolamine; Glycerophosphoglycerol; sn-Glycero-3-phospho-1-inositol; Glycerophosphoserine; beta D-Galactose; alpha-D-Galactose 1-phosphate; D-Galactarate; D-Galactonate; L-Galactonate; D-Glucosamine 6-phosphate; GDP; D-Glucuronate 1-phosphate; L-Glutamine; L-Glutamate; D-Glyceraldehyde; (R)-Glycerate; Glycerol 2-phosphate; GMP; hepta-acylated core oligosaccharide lipid A (E. coli); hepta-acylated KDO(2)-lipid (A); Hexadecenoate (n-C16:1); L-Histidine; L-Homoserine; Hexanoate (n-C6:0); L-Idonate; L-Isoleucine; IMP; KDO(2)-lipid IV(A); D-Lactate; L-Lactate; L-Leucine; KDO(2)-lipid (A); cold adapted KDO(2)-lipid (A); Lipoate; L-Lysine; L-Lyxose; D-Malate; L-Malate; Maltopentaose; Maltotetraose; 2(alpha-D-Mannosyl)-D-glycerate; D-Methionine; L-Methionine; L-methionine-R-sulfoxide; L-Methionine Sulfoxide; minocycline; myo-Inositol hexakisphosphate; S-Methyl-L-methionine; novobiocin; (O16 antigen)x4 core oligosaccharide lipid A; Superoxide anion; octanoate (n-C8:0); Phenylacetaldehyde; L-Phenylalanine; (R)-Pantothenate; L-Proline; L-Prolinylglycine; psicoselysine; O-Phospho-L-serine; Quinate; alpha-D-Ribose 5-phosphate; rifampin; D-Ribose; D-Sorbitol; D-Serine; L-Serine; sulfur dioxide; D-tartrate; L-tartrate; Thiocyanate; L-Threonine; L-Threonine O-3-phosphate.

Boundary reactions, extracellular space, leaves the system: L-Tryptophan; tetradecenoate (n-C14:1); tetracycline; L-Tyrosine; Phosphotyrosine; UDP-N-acetyl-D-glucosamine; UDP-N-acetyl-D-galactosamine; UDPglucose; UDPgalactose; UDP-D-glucuronate; UMP; L-Valine; Xanthosine 5'-phosphate; D-Xylose; L-Xylulose; Ferrioxamine-B; tricarballylate; Trithionate; 4-Hydroxy-L-threonine; Ferrioxamine-E-fe; Ferrioxamine-E; Phosphoenolpyruvate; 2-3-dihydroxybenzoylserine trimer; Salmochelin-S4; D-Tagatose; Salmochelin-S2-Fe-III; L-Cystine; 2-3-dihydroxybenzoylserine trimer-Fe-III; Ferrioxamine-B-fe; Salmochelin-S4-Fe-III; D-Glycerate-2-phosphate; Formamide; Membrane LPS mixture; Salmochelin-SX; 2-Aminoethylphosphonate; Isocitrate; O-antigen-x20-core-oligosaccharide-lipid-A; residual-atoms-of-reaction-DMBZIDSYN; Salmochelin-S2; N-Ribosylnicotinamide; Aminoimidazole-riboside; 1-deoxy-D-xylulose; 3-Phospho-D-glycerate; Undecaprenyl diphosphate galactose-rhamnose-mannose-abequose; Ferrioxamine-G-fe; Undecaprenyl diphosphate galactose-rhamnose-mannose-abequose-acetyl; L-gulonate; Ferrioxamine-G; Ribitol; D-Arabitol; Iron; KO-KDO-LIPID A; 3 Hydroxyphenylacetic acid; O6 antigen x4 core oligosaccharide lipid A; 3 Nitrotyramine; 6 Aminopenicillanic acid; 4 Hydroxyphenylacetic acid; Penicillin G; D-Arabinose; 4-Hydroxyphenylacetate.

Boundary reactions, extracellular space, both ways: D-Glucose; selenite; tungstate.

Boundary reactions, extracellular space, closed by default: Chitobiose.

Boundary reactions, periplasm, leaves the system: 2 3 2'3' Tetrakis beta hydroxymyristoyl D glucosaminyl 1 6 beta D glucosamine 1 4' bisphosphate.